Nucleotides and nucleic acids in Bacillus massiliosenegalensis JC6
Subsystem of EMBL GEMs Bacillus massiliosenegalensis JC6, a genome-scale metabolic model of Bacillus massiliosenegalensis JC6. It holds 14 reactions and 10 genes.
The model file names no subsystems; reactions are grouped by the subsystem or pathway that their identifiers have in BiGG, VMH, KEGG or MetaCyc, so a group may be only a fragment of its pathway.

- H2O + 3'-AMP -> Adenosine + Phosphate in the cytosol. 3  nucleotidase  3  AMP (EC 3.1.3.6), encoded by WP_019153505.1.
- H2O + 3'-UMP -> Phosphate + Uridine in the cytosol. 3  nucleotidase  3  UMP (EC 3.1.3.6), encoded by WP_019153505.1.
- H2O + 3'-cmp -> Cytidine + Phosphate in the cytosol. 3  nucleotidase  3  cMP (EC 3.1.3.6), encoded by WP_019153505.1.
- H2O + 3'-GMP -> Guanosine + Phosphate in the cytosol. 3  nucleotidase  guanosine 3  phosphate (EC 3.1.3.6), encoded by WP_019153505.1.
- ATP + Deoxycytidine -> ADP + DCMP + H+ in the cytosol. Deoxycytidine kinase (EC 2.7.1.145, 2.7.1.213, 2.7.1.74), encoded by WP_019157240.1.
- ATP + Deoxyinosine -> ADP + DIMP in the cytosol. Deoxyinosine kinase, encoded by WP_019157241.1.
- GTP + NAD+ -> GDP + H+ + NADP+ in the cytosol. NAD kinase  GTP (EC 2.7.1.23), encoded by WP_019153218.1.
- DATP + NAD+ -> DADP + H+ + NADP+ in the cytosol. NAD kinase  dATP (EC 2.7.1.23), encoded by WP_019153218.1.
- DGTP + NAD+ -> DGDP + H+ + NADP+ in the cytosol. NAD kinase  dGTP (EC 2.7.1.23), encoded by WP_019153218.1.
- DCTP + NAD+ -> DCDP + H+ + NADP+ in the cytosol. NAD kinase  dCTP (EC 2.7.1.23), encoded by WP_019153218.1.
- DTTP + NAD+ -> DTDP + H+ + NADP+ in the cytosol. NAD kinase  dTTP (EC 2.7.1.23), encoded by WP_019153218.1.
- ATP + N2-Formyl-N1-(5-phospho-D-ribosyl)glycinamide + L-Glutamine + H2O -> ADP + 2-(Formamido)-N1-(5-phospho-D-ribosyl)acetamidine + L-Glutamate + 2 H+ + Phosphate in the cytosol. Phosphoribosylformylglycinamidine synthase (EC 6.3.5.3), encoded by WP_019155522.1 and WP_019155523.1 and WP_019155524.1.
- ATP + 2-(Formamido)-N1-(5-phospho-D-ribosyl)acetamidine -> ADP + 5-amino-1-(5-phospho-D-ribosyl)imidazole + H+ + Phosphate in the cytosol. Phosphoribosylaminoimidazole synthetase (EC 6.3.3.1), encoded by WP_019155520.1.
- 2 H2O + O2 + Urate -> Allantoin + CO2 + Hydrogen peroxide in the cytosol. Uricase (EC 1.7.3.3), encoded by WP_019155073.1 or WP_019155075.1.

Genes: WP_019153505.1, WP_019157240.1, WP_019157241.1, WP_019153218.1, WP_019155520.1, WP_019155522.1, WP_019155523.1, WP_019155524.1, WP_019155073.1, WP_019155075.1